PHAs Metabolism in an organism or community that the file does not name
Subsystem of MYb535 (Mvgnu/glyclact), a genome-scale metabolic model of an organism or community that the file does not name. It holds 41 reactions and 1 gene.
The model file names no subsystems; reactions are grouped by the subsystem or pathway that their identifiers have in BiGG, VMH, KEGG or MetaCyc, so a group may be only a fragment of its pathway.

1. R 3 Hydroxyacid Acyl CoA Synthetase  C101 (ACSPHAC101)
   3 Hydroxy 4Z decenic acid + ATP + CoA → 3 Hydroxy 4Z decenoyl CoA + AMP + Diphosphate  (cytosol)
   Genes: OHGILKNJ_03016

2. 3 hydroxyacyl Coa dehydratase   R  3 hydroxy  4Z  decenyl CoA (RECOAH26)
   3 Hydroxy 4Z decenoyl CoA ⇌ 2 trans 4 cis decadienoyl CoA + H2O  (cytosol)

3. R 3 Hydroxyacid Acyl CoA Synthetase  C40 (ACSPHAC40)
   ATP + (R)-3-Hydroxybutanoate + CoA → (R)-3-Hydroxybutyryl-CoA + AMP + Diphosphate  (cytosol)
   Genes: OHGILKNJ_03016

4. R 3 Hydroxyacid Acyl CoA Synthetase  C100 (ACSPHAC100)
   3 hydroxydecanoic acid + ATP + CoA → (R)-Hydroxydecanoyl-CoA + AMP + Diphosphate  (cytosol)
   Genes: OHGILKNJ_03016

5. R hydroxy acyl CoA thioesterase  C100 (RHACOAE100)
   (R)-Hydroxydecanoyl-CoA + H2O → 3 hydroxydecanoic acid + CoA + H+  (cytosol)

6. R 3 Hydroxyacid Acyl CoA Synthetase  C120 (ACSPHAC120)
   3 Hydroxydodecanoic acid + ATP + CoA → (R)-3-Hydroxydodecanoyl-CoA + AMP + Diphosphate  (cytosol)
   Genes: OHGILKNJ_03016

7. R hydroxy acyl CoA thioesterase  C120 (RHACOAE120)
   (R)-3-Hydroxydodecanoyl-CoA + H2O → 3 Hydroxydodecanoic acid + CoA + H+  (cytosol)

8. R 3 Hydroxyacid Acyl CoA Synthetase  C121 (ACSPHAC121)
   3 Hydroxydodecanoic 5 en acid + ATP + CoA → (R)-Hydroxydodecanoyl-5-en-CoA + AMP + Diphosphate  (cytosol)
   Genes: OHGILKNJ_03016

9. R hydroxy acyl CoA thioesterase  C121 (RHACOAE121)
   (R)-Hydroxydodecanoyl-5-en-CoA + H2O → 3 Hydroxydodecanoic 5 en acid + CoA + H+  (cytosol)

10. R 3 Hydroxyacid Acyl CoA Synthetase  C121d6 (ACSPHAC121d6)
   3 Hydroxydodecanoic 6 en acid + ATP + CoA → 3 hydroxy 6Z dodedecenyl CoA + AMP + Diphosphate  (cytosol)
   Genes: OHGILKNJ_03016

11. R hydroxy acyl CoA thioesterase  C121d6 (RHACOAE121d6)
   3 hydroxy 6Z dodedecenyl CoA + H2O → 3 Hydroxydodecanoic 6 en acid + CoA + H+  (cytosol)

12. R 3 Hydroxyacid Acyl CoA Synthetase  C140 (ACSPHAC140)
   3 Hydroxytetradecanoic acid + ATP + CoA → (R)-3-hydroxytetradecanoyl-coa + AMP + Diphosphate  (cytosol)
   Genes: OHGILKNJ_03016

13. R hydroxy acyl CoA thioesterase  C140 (RHACOAE140)
   (R)-3-hydroxytetradecanoyl-coa + H2O → 3 Hydroxytetradecanoic acid + CoA + H+  (cytosol)

14. R 3 Hydroxyacid Acyl CoA Synthetase  C141 (ACSPHAC141)
   3 hydroxy cis myristol 7 en + ATP + CoA → (R)-3-hydroxy-cis-myristol-7-eoyl-CoA + AMP + Diphosphate  (cytosol)
   Genes: OHGILKNJ_03016

15. R hydroxy acyl CoA thioesterase  C141 (RHACOAE141)
   (R)-3-hydroxy-cis-myristol-7-eoyl-CoA + H2O → 3 hydroxy cis myristol 7 en + CoA + H+  (cytosol)

16. R 3 Hydroxyacid Acyl CoA Synthetase  C141 (ACSPHAC141d5)
   3 hydroxy 5Z tetradecenic acid + ATP + CoA → 3 hydroxy 5Z tetradecenyl CoA + AMP + Diphosphate  (cytosol)
   Genes: OHGILKNJ_03016

17. R hydroxy acyl CoA thioesterase  C141 (RHACOAE141d5)
   3 hydroxy 5Z tetradecenyl CoA + H2O → 3 hydroxy 5Z tetradecenic acid + CoA + H+  (cytosol)

18. R 3 Hydroxyacid Acyl CoA Synthetase  C142 (ACSPHAC142)
   3 hydroxy 5Z 8Z tetradecedienic acid + ATP + CoA → 3 hydroxy 5Z 8Z tetradecedienyl CoA + AMP + Diphosphate  (cytosol)
   Genes: OHGILKNJ_03016

19. R hydroxy acyl CoA thioesterase  C142 (RHACOAE142)
   3 hydroxy 5Z 8Z tetradecedienyl CoA + H2O → 3 hydroxy 5Z 8Z tetradecedienic acid + CoA + H+  (cytosol)

20. R 3 Hydroxyacid Acyl CoA Synthetase  C160 (ACSPHAC160)
   3 Hydroxyhexadecanoic acid + ATP + CoA → 3 Hydroxyhexadecanoyl CoA + AMP + Diphosphate  (cytosol)
   Genes: OHGILKNJ_03016

21. R hydroxy acyl CoA thioesterase  C160 (RHACOAE160)
   3 Hydroxyhexadecanoyl CoA + H2O → 3 Hydroxyhexadecanoic acid + CoA + H+  (cytosol)

22. R 3 Hydroxyacid Acyl CoA Synthetase  C50 (ACSPHAC50)
   3 Hydroxypentanoic acid + ATP + CoA → 3 Hydroxpypentoyl CoA + AMP + Diphosphate  (cytosol)
   Genes: OHGILKNJ_03016

23. R hydroxy acyl CoA thioesterase  C50 (RHACOAE50)
   3 Hydroxpypentoyl CoA + H2O → 3 Hydroxypentanoic acid + CoA + H+  (cytosol)

24. R 3 Hydroxyacid Acyl CoA Synthetase  C60 (ACSPHAC60)
   3 hydroxyhexanoic acid + ATP + CoA → (R)-Hydroxyhexanoyl-CoA + AMP + Diphosphate  (cytosol)
   Genes: OHGILKNJ_03016

25. R hydroxy acyl CoA thioesterase  C60 (RHACOAE60)
   (R)-Hydroxyhexanoyl-CoA + H2O → 3 hydroxyhexanoic acid + CoA + H+  (cytosol)

26. R 3 Hydroxyacid Acyl CoA Synthetase  C80 (ACSPHAC80)
   3 hydroxyoctanoic acid + ATP + CoA → (R)-Hydroxyoctanoyl-CoA + AMP + Diphosphate  (cytosol)
   Genes: OHGILKNJ_03016

27. R hydroxy acyl CoA thioesterase  C80 (RHACOAE80)
   (R)-Hydroxyoctanoyl-CoA + H2O → 3 hydroxyoctanoic acid + CoA + H+  (cytosol)

28. R 3 Hydroxyacid Acyl CoA Synthetase  C90 (ACSPHAC90)
   3 hydroxynonanoic acid + ATP + CoA → 3 Hydroxynonanoyl CoA + AMP + Diphosphate  (cytosol)
   Genes: OHGILKNJ_03016

29. R hydroxy acyl CoA thioesterase  C90 (RHACOAE90)
   3 Hydroxynonanoyl CoA + H2O → 3 hydroxynonanoic acid + CoA + H+  (cytosol)

30. R 3 Hydroxyacid Acyl CoA Synthetase  Phenyl C100 (ACSPHACP100)
   3 Hydroxy 10 phenyldecanoic acid + ATP + CoA → 3 Hydroxyphenyldecanoyl CoA + AMP + Diphosphate  (cytosol)
   Genes: OHGILKNJ_03016

31. R hydroxy phenyl acyl CoA thioesterase  Phenyl C100 (RHACOAEP100)
   3 Hydroxyphenyldecanoyl CoA + H2O → 3 Hydroxy 10 phenyldecanoic acid + CoA + H+  (cytosol)

32. R 3 Hydroxyacid Acyl CoA Synthetase  Phenyl C40 (ACSPHACP40)
   3 Hydroxyphenylbutanoic acid + ATP + CoA → 3 Hydroxyphenylbutanoyl CoA + AMP + Diphosphate  (cytosol)
   Genes: OHGILKNJ_03016

33. R hydroxy phenyl acyl CoA thioesterase  Phenyl C40 (RHACOAEP40)
   3 Hydroxyphenylbutanoyl CoA + H2O → 3 Hydroxyphenylbutanoic acid + CoA + H+  (cytosol)

34. R 3 Hydroxyacid Acyl CoA Synthetase  Phenyl C60 (ACSPHACP60)
   3 Hydroxy 6 phenylhexanoic acid + ATP + CoA → 3 Hydroxyphenylhexanoyl CoA + AMP + Diphosphate  (cytosol)
   Genes: OHGILKNJ_03016

35. R hydroxy phenyl acyl CoA thioesterase  Phenyl C60 (RHACOAEP60)
   3 Hydroxyphenylhexanoyl CoA + H2O → 3 Hydroxy 6 phenylhexanoic acid + CoA + H+  (cytosol)

36. R 3 Hydroxyacid Acyl CoA Synthetase  Phenyl C90 (ACSPHACP90)
   3 Hydroxy 9 phenylnonanoic acid + ATP + CoA → 3 Hydroxyphenylnonanoyl CoA + AMP + Diphosphate  (cytosol)
   Genes: OHGILKNJ_03016

37. R hydroxy phenyl acyl CoA thioesterase  Phenyl C90 (RHACOAEP90)
   3 Hydroxyphenylnonanoyl CoA + H2O → 3 Hydroxy 9 phenylnonanoic acid + CoA + H+  (cytosol)

38. R 3 Hydroxyacid Acyl CoA Synthetase  Acetylthio C40 (ACSPHACT40)
   3 Hydroxy 4 acetylthiobutanoic acid + ATP + CoA → 3 Hydroxy 4 acetylthiobutanyl CoA + AMP + Diphosphate  (cytosol)
   Genes: OHGILKNJ_03016

39. R hydroxy acetylthio acyl CoA thioesterase  Acetylthio C40 (RHACOAET40)
   3 Hydroxy 4 acetylthiobutanyl CoA + H2O → 3 Hydroxy 4 acetylthiobutanoic acid + CoA + H+  (cytosol)

40. R 3 Hydroxyacid Acyl CoA Synthetase  Acetylthio C60 (ACSPHACT60)
   3 Hydroxy 6acetylthiohexanoic acid + ATP + CoA → 3 Hydroxy 6 acetylthiohexanoyl CoA + AMP + Diphosphate  (cytosol)
   Genes: OHGILKNJ_03016

41. R hydroxy acetylthio acyl CoA thioesterase  Acetylthio C60 (RHACOAET60)
   3 Hydroxy 6 acetylthiohexanoyl CoA + H2O → 3 Hydroxy 6acetylthiohexanoic acid + CoA + H+  (cytosol)